One subsystem of Path2Models BMID000000140285, a genome-scale metabolic model of Salinibacter ruber (strain M8): 1 reaction and 4 genes.
The model assigns no subsystems; reactions are grouped by the KEGG pathway of their KEGG reaction, so a group may be only a fragment of its pathway. Arrows are two-way because the pipeline did not curate directions.

1. Acetyl-CoA:carbon-dioxide ligase (ADP-forming), EC 6.4.1.2
   H(+) + malonyl-CoA(5-) + ADP + phosphate ⇌ acetyl-CoA(4-) + ATP + bicarbonate  (intracellular)
   Genes: SRM_01129 or SRM_01131 or SRM_01335 or SRM_02569
   KEGG R00742

Genes: SRM_01129, SRM_01131, SRM_01335, SRM_02569

Subsystem: Tetracycline biosynthesis